One subsystem of Rpom_02 (C-CoMP-STC/rpom-fba), a genome-scale metabolic model of an organism or community that the file does not name: 4 reactions.
The model file names no subsystems; reactions are grouped by the subsystem or pathway that their identifiers have in BiGG, VMH, KEGG or MetaCyc, so a group may be only a fragment of its pathway.

reaction | equation | compartment | EC | gene rule | PMID
(S)-Malate:NADP+ oxidoreductase(oxaloacetate-decarboxylating) | (S)-malate + NAD+ -> CO2 + NADH + pyruvate | cytosol | 1.1.1.38, 1.1.1.39 | - | -
ATP:pyruvate,water phosphotransferase | ATP + pyruvate + H2O -> AMP + phosphoenolpyruvate + 2 H+ + phosphate | cytosol | 2.7.9.2 | - | -
(S)-Malate:NADP+ oxidoreductase(oxaloacetate-decarboxylating) | (S)-malate + NADP+ -> CO2 + NADPH + pyruvate | cytosol | 1.1.1.40 | - | -
ATP:oxaloacetate carboxy-lyase (transphosphorylating) | ATP + oxaloacetate -> ADP + CO2 + phosphoenolpyruvate | cytosol | 4.1.1.49 | - | -

Subsystem: gluconeogenesis I